AGORA2 Escherichia coli KTE179: NAD metabolism
Organism: Escherichia coli KTE179
20 reactions and 31 genes.

1. L-aspartate oxidase, EC 1.4.3.16
   L-aspartate + Water + O2 => Hydrogen peroxide + Ammonium + Oxaloacetate  (cytosol)
   Genes: WKW_RS10950 or WP_001094478.1
   MetaNetX MNXR81763

2. L-aspartate oxidase, EC 1.4.3.16
   L-aspartate + Fumarate => proton + Iminoaspartate + Succinate  (cytosol)

3. quinolinate synthase, EC 4.1.99.-
   Dihydroxyacetone phosphate + Iminoaspartate => 2 Water + hydrogenphosphate + quinolinate(2-)  (cytosol)
   Genes: 1169403.3.767.peg
   MetaNetX MNXR84092

4. Nicotinate-Nucleotide Diphosphorylase (Carboxylating), EC 2.4.2.19
   2 proton + 5-Phospho-alpha-D-ribose 1-diphosphate + quinolinate(2-) => Carbon dioxide + Nicotinate D-ribonucleotide + Diphosphate  (cytosol)
   Genes: 1169403.3.96.peg
   Rhea 12736; KEGG R03348; MetaNetX MNXR101980

5. Nicotinate-Nucleotide Adenylyltransferase, EC 2.7.7.1, 2.7.7.18
   ATP + proton + Nicotinate D-ribonucleotide => Deamino-NAD+ + Diphosphate  (cytosol)
   Genes: 1169403.3.674.peg
   Rhea 22863; KEGG R03005; MetaNetX MNXR101978

6. NAD synthase (nh3), EC 6.3.1.5, 6.3.5.1
   ATP + Deamino-NAD+ + Ammonium => AMP + proton + Nicotinamide adenine dinucleotide + Diphosphate  (cytosol)
   Genes: 1169403.3.1776.peg
   Rhea 21191; KEGG R00189; MetaNetX MNXR101897

7. NAD Synthase (Glutamine-Hydrolysing), EC 6.3.5.1
   ATP + Deamino-NAD+ + L-glutamine + Water => AMP + L-glutamate + proton + Nicotinamide adenine dinucleotide + Diphosphate  (cytosol)
   Genes: WP_000970064.1
   Rhea 24387; KEGG R00257; MetaNetX MNXR97678

8. Nicotinate-nucleotide dimethylbenzimidazole phosphoribosyltransferase, EC 2.4.2.21
   5,6-Dimethylbenzimidazole + Nicotinate D-ribonucleotide => N1-(5-Phospho-alpha-D-ribosyl)-5,6-dimethylbenzimidazole + proton + Nicotinate  (cytosol)
   Genes: WKW_RS14220 or WP_001166163.1
   MetaNetX MNXR3837

9. NAPRTase, EC 2.4.2.11
   proton + Nicotinate + 5-Phospho-alpha-D-ribose 1-diphosphate => Nicotinate D-ribonucleotide + Diphosphate  (cytosol)
   Genes: WP_001298298.1 or WKW_RS19145
   MetaNetX MNXR101910

10. Nicotinate D-Ribonucleotide Phosphohydrolase, EC 3.1.3.-, 3.1.3.5
   Water + Nicotinate D-ribonucleotide => Nicotinate D-ribonucleoside + hydrogenphosphate  (cytosol)
   Genes: WKW_RS03495 or WKW_RS03485 or WKW_RS03500 or WKW_RS21490
   Rhea 30938; KEGG R03346; MetaNetX MNXR102027

11. nucleotide phosphatase, EC 2.4.2.1
   proton + Nicotinate + alpha-D-Ribose 1-phosphate <=> Nicotinate D-ribonucleoside + hydrogenphosphate  (cytosol)
   Genes: WKW_RS00885 or (WP_001622256.1 or WP_000224879.1)
   MetaNetX MNXR3856

12. L-aspartate oxidase, EC 1.4.3.16
   L-aspartate + O2 => Hydrogen peroxide + proton + Iminoaspartate  (cytosol)
   Genes: 1169403.3.2734.peg
   MetaNetX MNXR81767

13. NAD Kinase, EC 2.7.1.23
   ATP + Nicotinamide adenine dinucleotide => ADP + proton + Nicotinamide adenine dinucleotide phosphate  (cytosol)
   Genes: WKW_RS10545
   Rhea 18632; KEGG R00104; MetaNetX MNXR101882

14. NAD kinase (dTTP), EC 2.7.1.23
   dTTP + Nicotinamide adenine dinucleotide => dTDP + proton + Nicotinamide adenine dinucleotide phosphate  (cytosol)
   Genes: WKW_RS10545
   MetaNetX MNXR94325

15. NADP phosphatase, EC 3.1.3.-, 3.1.3.1, 3.1.3.2
   Water + Nicotinamide adenine dinucleotide phosphate => Nicotinamide adenine dinucleotide + hydrogenphosphate  (cytosol)
   Genes: WP_001298457.1

16. nicotinamide-nucleotide adenylyltransferase, EC 2.7.7.1, 2.7.7.18
   ATP + proton + NMN => Nicotinamide adenine dinucleotide + Diphosphate  (cytosol)
   Genes: (WKW_RS02885 or WKW_RS00855) or WKW_RS20735
   Rhea 21363; KEGG R00137; MetaNetX MNXR95841

17. NMN phosphatase, EC 3.1.3.2
   ADP + proton + NMN => ATP + N-Ribosylnicotinamide  (cytosol)
   Genes: (WKW_RS02885 or WKW_RS00855) or WKW_RS00685
   MetaNetX MNXR4644

18. Purine-Nucleoside Phosphorylase, EC 2.4.2.-, 2.4.2.1
   hydrogenphosphate + N-Ribosylnicotinamide <=> proton + Nicotinamide + alpha-D-Ribose 1-phosphate  (cytosol)
   Genes: WKW_RS00885 or (WP_000224879.1 or WP_001622256.1)
   KEGG R02294; MetaNetX MNXR103048

19. nicotinamidase, EC 3.5.1.19
   Water + Nicotinamide => Nicotinate + Ammonium  (cytosol)
   Genes: WKW_RS15420
   MetaNetX MNXR83458

20. NAD(P) transhydrogenase (B-specific), EC 1.6.1.1
   Nicotinamide adenine dinucleotide + Nicotinamide adenine dinucleotide phosphate - reduced <=> Nicotinamide adenine dinucleotide - reduced + Nicotinamide adenine dinucleotide phosphate  (cytosol)
   Genes: (WP_001120810.1 or WKW_RS03370) or WKW_RS16225 or (WKW_RS16230 or WP_000014036.1)
   MetaNetX MNXR3771

Genes: WKW_RS10950, WP_001094478.1, 1169403.3.2734.peg, WKW_RS10545, WP_001298457.1, 1169403.3.1776.peg, WP_000970064.1, WP_001298298.1, WKW_RS19145, WKW_RS02885, WKW_RS00855, WKW_RS20735, WKW_RS00685, WKW_RS15420, 1169403.3.674.peg, WKW_RS14220, WP_001166163.1, 1169403.3.96.peg, WKW_RS00885, WP_001622256.1, WP_000224879.1, WKW_RS03495, WKW_RS03485, WKW_RS03500, WKW_RS21490, 1169403.3.767.peg, WP_001120810.1, WKW_RS03370, WKW_RS16225, WKW_RS16230, WP_000014036.1